A KEGG organism pathway
Organism: Candidatus Nanohalobium constans (Prokaryotes > Archaea > Nanohalarchaeota > Nanohalobium)
Genes are placed on KEGG's reference pathway by orthology. The organism may not use every step.

## Reaction sequence 1
(1) alpha-D-Glucose => alpha-D-Glucose 6-phosphate. ATP + alpha-D-Glucose <=> ADP + alpha-D-Glucose 6-phosphate (R01786, EC 2.7.1.2). Catalysed by glucokinase: glk (LC1Nh_0180), glk2 (LC1Nh_1157). Alternatively: alpha-D-Glucose + ADP <=> alpha-D-Glucose 6-phosphate + AMP (R09085, EC 2.7.1.147). Catalysed by ADP-dependent phosphofructokinase/glucokinase: LC1Nh_0114.
(2) alpha-D-Glucose 6-phosphate <=> D-Fructose 6-phosphate (R13199, EC 5.3.1.9). Catalysed by glucose-6-phosphate isomerase: pgi (LC1Nh_0118); glucose-6-phosphate isomerase, archaeal: LC1Nh_0434.
(3) D-Fructose 6-phosphate => D-Fructose 1,6-bisphosphate. ADP + D-Fructose 6-phosphate <=> AMP + D-Fructose 1,6-bisphosphate (R05805, EC 2.7.1.146). Catalysed by ADP-dependent phosphofructokinase/glucokinase: LC1Nh_0114.
(4) D-Fructose 1,6-bisphosphate <=> Glycerone phosphate + D-Glyceraldehyde 3-phosphate (R01068, EC 4.1.2.13). Catalysed by fructose-bisphosphate aldolase, class I: fbaB (LC1Nh_0149).
(5) Glycerone phosphate <=> D-Glyceraldehyde 3-phosphate. D-Glyceraldehyde 3-phosphate <=> Glycerone phosphate (R01015, EC 5.3.1.1). Catalysed by triosephosphate isomerase (TIM): tpiA (LC1Nh_0115).
(6) D-Glyceraldehyde 3-phosphate <=> 3-Phospho-D-glyceroyl phosphate. D-Glyceraldehyde 3-phosphate + Orthophosphate + NAD+ <=> 3-Phospho-D-glyceroyl phosphate + NADH + H+ (R01061, EC 1.2.1.59). Catalysed by glyceraldehyde-3-phosphate dehydrogenase (NAD(P)+) (phosphorylating): gap (LC1Nh_0135). Alternatively: D-Glyceraldehyde 3-phosphate + Orthophosphate + NADP+ <=> 3-Phospho-D-glyceroyl phosphate + NADPH + H+ (R01063, EC 1.2.1.59). Catalysed by glyceraldehyde-3-phosphate dehydrogenase (NAD(P)+) (phosphorylating): gap.
(7) 3-Phospho-D-glyceroyl phosphate <=> 3-Phospho-D-glycerate. ATP + 3-Phospho-D-glycerate <=> ADP + 3-Phospho-D-glyceroyl phosphate (R01512, EC 2.7.2.3). Catalysed by phosphoglycerate kinase: pgk (LC1Nh_0188).
(8) 3-Phospho-D-glycerate <=> 2-Phospho-D-glycerate. 2-Phospho-D-glycerate <=> 3-Phospho-D-glycerate (R01518, EC 5.4.2.12). Catalysed by 2,3-bisphosphoglycerate-independent phosphoglycerate mutase: gpmI (LC1Nh_0954).
(9) 2-Phospho-D-glycerate <=> Phosphoenolpyruvate. 2-Phospho-D-glycerate <=> Phosphoenolpyruvate + H2O (R00658, EC 4.2.1.11). Catalysed by enolase 1/2/3: eno (LC1Nh_0282).
(10) Phosphoenolpyruvate => Pyruvate. ATP + Pyruvate <=> ADP + Phosphoenolpyruvate (R00200, EC 2.7.1.40). Catalysed by pyruvate kinase: pyk (LC1Nh_0586).

## Further reactions
  Pyruvate => Phosphoenolpyruvate. ATP + Pyruvate + H2O <=> AMP + Phosphoenolpyruvate + Orthophosphate (R00199, EC 2.7.9.2). Catalysed by pyruvate, water dikinase: ppsA (LC1Nh_0232).
  Succinate <=> Succinyl-CoA. ATP + Succinate + CoA <=> ADP + Orthophosphate + Succinyl-CoA (R00405, EC 6.2.1.5). Catalysed by succinyl-CoA synthetase alpha subunit: sucD (LC1Nh_1034).
  D-Fructose 1,6-bisphosphate => D-Fructose 6-phosphate. D-Fructose 1,6-bisphosphate + H2O <=> D-Fructose 6-phosphate + Orthophosphate (R00762, EC 3.1.3.11). Catalysed by fructose-1,6-bisphosphatase I: fbp (LC1Nh_0150).
  D-Erythrose 4-phosphate + Glycerone phosphate => Sedoheptulose 1,7-bisphosphate. Sedoheptulose 1,7-bisphosphate <=> Glycerone phosphate + D-Erythrose 4-phosphate (R01829, EC 4.1.2.13). Catalysed by fructose-bisphosphate aldolase, class I: fbaB.
  Citrate => (3S)-Citryl-CoA. ATP + Citrate + CoA <=> ADP + Orthophosphate + (3S)-Citryl-CoA (R01322, EC 6.2.1.18). Catalysed by citryl-CoA synthetase large subunit: sucC (LC1Nh_1032).
  (3S)-Citryl-CoA => Oxaloacetate + Acetyl-CoA. (3S)-Citryl-CoA <=> Acetyl-CoA + Oxaloacetate (R00354, EC 4.1.3.34). Catalysed by citryl-CoA lyase: ccl (LC1Nh_1036).
  2-Phosphoglycolate => Glycolate. 2-Phosphoglycolate + H2O <=> Glycolate + Orthophosphate (R01334, EC 3.1.3.18). Catalysed by phosphoglycolate phosphatase: pgp (LC1Nh_0388).
  Glycine => L-Serine. 5,10-Methylenetetrahydrofolate + Glycine + H2O <=> Tetrahydrofolate + L-Serine (R00945, EC 2.1.2.1). Catalysed by glycine hydroxymethyltransferase: glyA (LC1Nh_0157).
  Glycine => Ammonia. Glycine + Tetrahydrofolate + NAD+ <=> 5,10-Methylenetetrahydrofolate + Ammonia + CO2 + NADH + H+ (R01221, EC 1.4.1.27). Catalysed by dihydrolipoyl dehydrogenase: lpd (LC1Nh_0054).
  beta-D-Glucose 6-phosphate => D-Glucono-1,5-lactone 6-phosphate. beta-D-Glucose 6-phosphate + NAD+ <=> D-Glucono-1,5-lactone 6-phosphate + NADH + H+ (R10907, EC 1.1.1.388). Catalysed by NAD+ dependent glucose-6-phosphate dehydrogenase: LC1Nh_0694.
  (S)-Malate <=> Pyruvate. (S)-Malate + NAD+ <=> Pyruvate + CO2 + NADH + H+ (R00214, EC 1.1.1.38). Catalysed by malate dehydrogenase (oxaloacetate-decarboxylating): sfcA (LC1Nh_0063).
  Dihydrolipoylprotein => Lipoylprotein. Dihydrolipoylprotein + NAD+ <=> Lipoylprotein + NADH + H+ (R03815, EC 1.8.1.4). Catalysed by dihydrolipoyl dehydrogenase: lpd.
  Pyruvate => Acetyl-CoA. Pyruvate + CoA + NAD+ <=> Acetyl-CoA + CO2 + NADH + H+ (R00209, EC 1.2.1.104). Catalysed by pyruvate dehydrogenase E1 component subunit alpha: pdhA (LC1Nh_0057); pyruvate dehydrogenase E1 component subunit beta: pdhB (LC1Nh_0056); dihydrolipoyl dehydrogenase: lpd; pyruvate dehydrogenase E2 component (dihydrolipoyllysine-residue acetyltransferase): aceF (LC1Nh_0055).
  2-Oxoglutarate => Succinyl-CoA. 2-Oxoglutarate + CoA + NAD+ <=> Succinyl-CoA + CO2 + NADH + H+ (R08549, EC 1.2.1.105). Catalysed by dihydrolipoyl dehydrogenase: lpd.
  alpha-D-Glucose 6-phosphate <=> beta-D-Fructose 6-phosphate (R02740, EC 5.3.1.9). Catalysed by glucose-6-phosphate isomerase: pgi; glucose-6-phosphate isomerase, archaeal: LC1Nh_0434.
  L-Serine => Ammonia + Pyruvate. L-Serine <=> Pyruvate + Ammonia (R00220, EC 4.3.1.19). Catalysed by threonine dehydratase: ilvA (LC1Nh_0072).

Name of this pathway: Carbon metabolism - Candidatus Nanohalobium constans
KEGG pathway ncon01200
Class: Pathway map

Carbon metabolism is the most basic aspect of life. This map presents an overall view of central carbon metabolism, where the number of carbons is shown for each compound denoted by a circle, excluding a cofactor (CoA, CoM, THF, or THMPT) that is replaced by an asterisk. The map contains carbon utilization pathways of glycolysis (map00010), pentose phosphate pathway (map00030), and citrate cycle (map00020), and six known carbon fixation pathways (map00710 and map00720) as well as some pathways of methane metabolism (map00680). The six carbon fixation pathways are: (1) reductive pentose phosphate cycle (Calvin cycle) in plants and cyanobacteria that perform oxygenic photosynthesis, (2) reductive citrate cycle in photosynthetic green sulfur bacteria and some chemolithoautotrophs, (3) 3-hydroxypropionate bi-cycle in photosynthetic green nonsulfur bacteria, two variants of 4-hydroxybutyrate pathways in Crenarchaeota called (4) hydroxypropionate-hydroxybutyrate cycle and (5) dicarboxylate-hydroxybutyrate cycle, and (6) reductive acetyl-CoA pathway in methanogenic bacteria.

## Modules complete in this genome
  Glycolysis, core module involving three-carbon compounds (M00002)
  Glycolysis (Embden-Meyerhof pathway), glucose => pyruvate (M00001)
  Pyruvate oxidation, pyruvate => acetyl-CoA (M00307)
